One subsystem of AGORA2 Parabacteroides goldsteinii ERR2230163, a genome-scale metabolic model of Parabacteroides goldsteinii ERR2230163, version 2.01: 14 reactions and 22 genes.
Reactions are grouped by the subsystem they have in other AGORA2 strains.

1. D-Fructose 1-Phosphate D-Glyceraldehyde-3-Phosphate-Lyase, EC 4.1.2.13
   D-Fructose 1-phosphate ⇌ Dihydroxyacetone phosphate + D-Glyceraldehyde  (cytoplasm)
   Genes: ERR2230163.contigs.RAST.CDS.174

2. Rhamnulose-1-phosphate aldolase, EC 4.1.2.19
   L-Rhamnulose 1-phosphate ⇌ Dihydroxyacetone phosphate + (S)-lactaldehyde  (cytoplasm)
   Genes: ERR2230163.contigs.RAST.CDS.279

3. Hexokinase (D-Mannose:ATP), EC 2.7.1.1, 2.7.1.7
   ATP + D-Mannose → ADP + H+ + D-Mannose 6-phosphate  (cytoplasm)

4. Mannose-6-Phosphate Isomerase, EC 5.3.1.8
   D-Mannose 6-phosphate ⇌ D-Fructose 6-phosphate  (cytoplasm)
   Genes: ERR2230163.contigs.RAST.CDS.3320 or ERR2230163.contigs.RAST.CDS.2882

5. Phosphomannomutase, EC 5.4.2.8
   D-Mannose 1-phosphate ⇌ D-Mannose 6-phosphate  (cytoplasm)
   Genes: ERR2230163.contigs.RAST.CDS.611

6. Mannose-1-Phosphate Guanylyltransferase (GDP), EC 2.7.7.22
   GDP + H+ + D-Mannose 1-phosphate → GDP-alpha-D-mannose(2-) + phosphate  (cytoplasm)
   Genes: ERR2230163.contigs.RAST.CDS.4983

7. GDP-D-Mannose Dehydratase, EC 4.2.1.47
   GDP-alpha-D-mannose(2-) → GDP-4-dehydro-6-deoxy-alpha-D-mannose(2-) + H2O  (cytoplasm)
   Genes: ERR2230163.contigs.RAST.CDS.3382

8. GDP-L-Fucose Synthase, EC 1.1.1.271
   GDP-4-dehydro-6-deoxy-alpha-D-mannose(2-) + H+ + NADPH → GDP-L-fucose(2-) + NADP+  (cytoplasm)
   Genes: ERR2230163.contigs.RAST.CDS.3381

9. Alpha-galactosidase (EC 3.2.1.22)
   H2O + mannotriose (beta-1,4) ⇌ D-Galactose + Melibiose  (cytoplasm)
   Genes: ERR2230163.contigs.RAST.CDS.4749 or ERR2230163.contigs.RAST.CDS.1318 or ERR2230163.contigs.RAST.CDS.4752 or ERR2230163.contigs.RAST.CDS.5256 or ERR2230163.contigs.RAST.CDS.4748

10. L-rhamnose isomerase, EC 5.3.1.14
   L-Rhamnose ⇌ L-Rhamnulose  (cytoplasm)
   Genes: ERR2230163.contigs.RAST.CDS.277

11. rhamnulokinase, EC 2.7.1.5
   ATP + L-Rhamnulose → ADP + H+ + L-Rhamnulose 1-phosphate  (cytoplasm)
   Genes: ERR2230163.contigs.RAST.CDS.275

12. D-Sorbitol Dehydrogenase (D-Fructose Producing), EC 1.1.1.14, 1.1.1.15
   NAD+ + D-glucitol → D-Fructose + H+ + NADH  (cytoplasm)
   Genes: ERR2230163.contigs.RAST.CDS.4330 or ERR2230163.contigs.RAST.CDS.2395 or ERR2230163.contigs.RAST.CDS.4434

13. Hexokinase (D-Fructose:ATP), EC 2.7.1.1, 2.7.1.4
   ATP + D-Fructose → ADP + D-Fructose 6-phosphate + H+  (cytoplasm)
   Genes: ERR2230163.contigs.RAST.CDS.2429 or ERR2230163.contigs.RAST.CDS.1657 or ERR2230163.contigs.RAST.CDS.1310

14. xylose isomerase, EC 5.3.1.5
   D-glucose ⇌ D-Fructose  (cytoplasm)
   Genes: ERR2230163.contigs.RAST.CDS.3273

Genes: ERR2230163.contigs.RAST.CDS.174, ERR2230163.contigs.RAST.CDS.3381, ERR2230163.contigs.RAST.CDS.3382, ERR2230163.contigs.RAST.CDS.2429, ERR2230163.contigs.RAST.CDS.1657, ERR2230163.contigs.RAST.CDS.1310, ERR2230163.contigs.RAST.CDS.4983, ERR2230163.contigs.RAST.CDS.3320, ERR2230163.contigs.RAST.CDS.2882, ERR2230163.contigs.RAST.CDS.4749, ERR2230163.contigs.RAST.CDS.1318, ERR2230163.contigs.RAST.CDS.4752, ERR2230163.contigs.RAST.CDS.5256, ERR2230163.contigs.RAST.CDS.4748, ERR2230163.contigs.RAST.CDS.611, ERR2230163.contigs.RAST.CDS.277, ERR2230163.contigs.RAST.CDS.275, ERR2230163.contigs.RAST.CDS.279, ERR2230163.contigs.RAST.CDS.4330, ERR2230163.contigs.RAST.CDS.2395, ERR2230163.contigs.RAST.CDS.4434, ERR2230163.contigs.RAST.CDS.3273

Subsystem: Fructose and mannose metabolism